Fatty acid biosynthesis in Paenibacillus odorifer
Subsystem of KBase model GCF_000758725.1, a genome-scale metabolic model of Paenibacillus odorifer. It holds 20 reactions and 34 genes.
The model file names no subsystems; reactions are grouped by the subsystem or pathway that their identifiers have in BiGG, VMH, KEGG or MetaCyc, so a group may be only a fragment of its pathway.

reaction | equation | compartment | EC | gene rule | PMID
rxn06672_c0: biotin-carboxyl-carrier-protein:carbon-dioxide ligase (ADP-forming) | ATP + H2CO3 + Holo-[carboxylase] ⇌ ADP + Phosphate + H+ + Carboxybiotin-carboxyl-carrier protein | cytosol | 6.3.4.14 | PODO_RS15140 and accB and accC and PODO_RS19925 | -
rxn05458_c0: [Acyl-carrier-protein] acetyltransferase | CoA + H+ + hexadecanoyl-acp ⇌ Palmitoyl-CoA + ACP | cytosol | - | fabD | -
rxn05465_c0: Malonyl-CoA:[acyl-carrier-protein] S-malonyltransferase | H+ + Malonyl-CoA + ACP ⇌ CoA + Malonyl-acyl-carrierprotein- | cytosol | 2.3.1.39, 2.3.1.85, 2.3.1.86 | fabD | -
rxn05346_c0: butyryl-[acyl-carrier protein]:malonyl-[acyl-carrier-protein] C-acyltransferase (decarboxylating) | Butyryl-ACP + Malonyl-acyl-carrierprotein- → CO2 + 3-Oxohexanoyl-[acp] + ACP | cytosol | 2.3.1.179, 2.3.1.180, 2.3.1.41 | fabF and fabF and PODO_RS26180 and PODO_RS25310 and PODO_RS13075 and PODO_RS20285 | -
rxn05337_c0: (3R)-3-Hydroxyhexanoyl-[acyl-carrier-protein]:NADP+ oxidoreductase | NADP + D-3-Hydroxyhexanoyl-[acp] ⇌ NADPH + 3-Oxohexanoyl-[acp] | cytosol | 1.1.1.100, 2.3.1.85, 2.3.1.86 | PODO_RS28900 and PODO_RS28705 and fabG and PODO_RS12180 and PODO_RS17295 and PODO_RS10935 and PODO_RS11135 and PODO_RS13135 and PODO_RS05365 and PODO_RS20255 and PODO_RS10440 and PODO_RS29055 and PODO_RS14045 and PODO_RS28220 and PODO_RS10245 and PODO_RS05920 and PODO_RS04175 and PODO_RS11535 and PODO_RS01150 and PODO_RS06565 and ymfI | -
rxn05349_c0: acetyl-CoA:[acyl-carrier-protein] S-acetyltransferase | Acetyl-CoA + ACP ⇌ CoA + Acetyl-ACP | cytosol | 2.3.1.179, 2.3.1.180, 2.3.1.38 | fabF and fabF and PODO_RS26180 and PODO_RS25310 and PODO_RS13075 and PODO_RS20285 | -
rxn05347_c0: Acyl-[acyl-carrier-protein]:malonyl-[acyl-carrier-protein] C-acyltransferase (decarboxylating) | Malonyl-acyl-carrierprotein- + Acetyl-ACP → CO2 + Acetoacetyl-ACP + ACP | cytosol | 2.3.1.179, 2.3.1.180, 2.3.1.41 | fabF and fabF and PODO_RS26180 and PODO_RS25310 and PODO_RS13075 and PODO_RS20285 | -
rxn05339_c0: (3R)-3-Hydroxybutanoyl-[acyl-carrier protein]:NADP+ oxidoreductase | NADP + (R)-3-Hydroxybutanoyl-[acyl-carrier protein] ⇌ NADPH + Acetoacetyl-ACP | cytosol | 1.1.1.100, 2.3.1.85, 2.3.1.86 | PODO_RS28900 and PODO_RS28705 and fabG and PODO_RS12180 and PODO_RS17295 and PODO_RS10935 and PODO_RS11135 and PODO_RS13135 and PODO_RS05365 and PODO_RS20255 and PODO_RS10440 and PODO_RS29055 and PODO_RS14045 and PODO_RS28220 and PODO_RS10245 and PODO_RS05920 and PODO_RS04175 and PODO_RS11535 and PODO_RS01150 and PODO_RS06565 and ymfI | -
rxn05350_c0: hexanoyl-[acyl-carrier protein]:malonyl-[acyl-carrier-protein] C-acyltransferase (decarboxylating) | H+ + Hexanoyl-ACP + Malonyl-acyl-carrierprotein- → CO2 + 3-oxooctanoyl-acp + ACP | cytosol | 2.3.1.179, 2.3.1.180, 2.3.1.41 | fabF and fabF and PODO_RS26180 and PODO_RS25310 and PODO_RS13075 and PODO_RS20285 | -
rxn05341_c0: (3R)-3-Hydroxyoctanoyl-[acyl-carrier-protein]:NADP+ oxidoreductase | NADP + (R)-3-Hydroxyoctanoyl-[acyl-carrier protein] ⇌ NADPH + H+ + 3-oxooctanoyl-acp | cytosol | 1.1.1.100, 2.3.1.85, 2.3.1.86 | PODO_RS28900 and PODO_RS28705 and fabG and PODO_RS12180 and PODO_RS17295 and PODO_RS10935 and PODO_RS11135 and PODO_RS13135 and PODO_RS05365 and PODO_RS20255 and PODO_RS10440 and PODO_RS29055 and PODO_RS14045 and PODO_RS28220 and PODO_RS10245 and PODO_RS04175 and PODO_RS05920 and PODO_RS11535 and PODO_RS01150 and PODO_RS06565 and ymfI | -
rxn05348_c0: Decanoyl-[acyl-carrier protein]:malonyl-[acyl-carrier-protein] C-acyltransferase (decarboxylating) | Decanoyl-ACP + Malonyl-acyl-carrierprotein- → CO2 + 3-oxododecanoyl-acp + ACP | cytosol | 2.3.1.179, 2.3.1.180, 2.3.1.41 | fabF and fabF and PODO_RS26180 and PODO_RS25310 and PODO_RS13075 and PODO_RS20285 | -
rxn05340_c0: (3R)-3-Hydroxydodecanoyl-[acyl-carrier-protein]:NADP+ oxidoreductase | NADP + D-3-Hydroxydodecanoyl-[acp] ⇌ NADPH + 3-oxododecanoyl-acp | cytosol | 1.1.1.100, 2.3.1.85, 2.3.1.86 | PODO_RS28900 and PODO_RS28705 and fabG and PODO_RS12180 and PODO_RS17295 and PODO_RS10935 and PODO_RS11135 and PODO_RS13135 and PODO_RS05365 and PODO_RS20255 and PODO_RS10440 and PODO_RS29055 and PODO_RS14045 and PODO_RS28220 and PODO_RS10245 and PODO_RS04175 and PODO_RS05920 and PODO_RS11535 and PODO_RS01150 and PODO_RS06565 and ymfI | -
rxn05345_c0: dodecanoyl-[acyl-carrier-protein]:malonyl-[acyl-carrier-protein] C-acyltransferase (decarboxylating) | Dodecanoyl-ACP + Malonyl-acyl-carrierprotein- → CO2 + 3-oxotetradecanoyl-acp + ACP | cytosol | 2.3.1.179, 2.3.1.180, 2.3.1.41 | fabF and fabF and PODO_RS26180 and PODO_RS25310 and PODO_RS13075 and PODO_RS20285 | -
rxn05342_c0: (3R)-3-Hydroxytetradecanoyl-[acyl-carrier-protein]:NADP+ oxidoreductase | NADP + HMA ⇌ NADPH + 3-oxotetradecanoyl-acp | cytosol | 1.1.1.100, 2.3.1.85, 2.3.1.86 | PODO_RS28900 and PODO_RS28705 and fabG and PODO_RS12180 and PODO_RS17295 and PODO_RS10935 and PODO_RS11135 and PODO_RS13135 and PODO_RS05365 and PODO_RS20255 and PODO_RS10440 and PODO_RS29055 and PODO_RS14045 and PODO_RS28220 and PODO_RS10245 and PODO_RS05920 and PODO_RS04175 and PODO_RS11535 and PODO_RS01150 and PODO_RS06565 and ymfI | -
rxn05344_c0: Tetradecanoyl-[acyl-carrier protein]:malonyl-[acyl-carrier-protein] C-acyltransferase (decarboxylating) | Myristoyl-ACP + Malonyl-acyl-carrierprotein- → CO2 + 3-oxohexadecanoyl-acp + ACP | cytosol | 2.3.1.179, 2.3.1.180, 2.3.1.41 | fabF and fabF and PODO_RS26180 and PODO_RS25310 and PODO_RS13075 and PODO_RS20285 | -
rxn05336_c0: (3R)-3-Hydroxypalmitoyl-[acyl-carrier-protein]:NADP+ oxidoreductase | NADP + R-3-hydroxypalmitoyl-acyl-carrierprotein- ⇌ NADPH + 3-oxohexadecanoyl-acp | cytosol | 1.1.1.100, 2.3.1.85, 2.3.1.86 | PODO_RS28900 and PODO_RS28705 and fabG and PODO_RS12180 and PODO_RS17295 and PODO_RS10935 and PODO_RS11135 and PODO_RS13135 and PODO_RS05365 and PODO_RS20255 and PODO_RS10440 and PODO_RS29055 and PODO_RS14045 and PODO_RS28220 and PODO_RS10245 and PODO_RS04175 and PODO_RS05920 and PODO_RS11535 and PODO_RS01150 and PODO_RS06565 and ymfI | -
rxn05343_c0: Octanoyl-[acyl-carrier protein]:malonyl-[acyl-carrier-protein] C-acyltransferase (decarboxylating) | Octanoyl-ACP + Malonyl-acyl-carrierprotein- → CO2 + 3-oxodecanoyl-acp + ACP | cytosol | 2.3.1.179, 2.3.1.180, 2.3.1.41 | fabF and fabF and PODO_RS26180 and PODO_RS25310 and PODO_RS13075 and PODO_RS20285 | -
rxn05338_c0: (3R)-3-Hydroxydecanoyl-[acyl-carrier-protein]:NADP+ oxidoreductase | NADP + (R)-3-Hydroxydecanoyl-[acyl-carrier protein] ⇌ NADPH + H+ + 3-oxodecanoyl-acp | cytosol | 1.1.1.100, 2.3.1.85, 2.3.1.86 | PODO_RS28900 and PODO_RS28705 and fabG and PODO_RS12180 and PODO_RS17295 and PODO_RS10935 and PODO_RS11135 and PODO_RS13135 and PODO_RS05365 and PODO_RS20255 and PODO_RS10440 and PODO_RS29055 and PODO_RS14045 and PODO_RS28220 and PODO_RS10245 and PODO_RS05920 and PODO_RS04175 and PODO_RS11535 and PODO_RS01150 and PODO_RS06565 and ymfI | -
rxn09450_c0: fatty-acid--CoA ligase (hexadecenoate), peroxisomal | ATP + CoA + hexadecenoate → PPi + AMP + Hexadecenoyl-CoA | cytosol | - | PODO_RS05900 and PODO_RS22160 and PODO_RS11285 | -
rxn00947_c0: Palmitate:CoA ligase (AMP-forming) | ATP + CoA + Palmitate → PPi + AMP + H+ + Palmitoyl-CoA | cytosol | 6.2.1.3 | PODO_RS05900 and PODO_RS22160 and PODO_RS11285 | -

Genes: fabF, PODO_RS26180, PODO_RS25310, PODO_RS13075, PODO_RS20285, PODO_RS15140, accB, accC, PODO_RS19925, fabD, PODO_RS28900, PODO_RS28705, fabG, PODO_RS12180, PODO_RS17295, PODO_RS10935, PODO_RS11135, PODO_RS13135, PODO_RS05365, PODO_RS20255, PODO_RS10440, PODO_RS29055, PODO_RS14045, PODO_RS28220, PODO_RS10245, PODO_RS04175, PODO_RS05920, PODO_RS11535, PODO_RS01150, PODO_RS06565, ymfI, PODO_RS05900, PODO_RS22160, PODO_RS11285